Purine metabolism - Mycobacterium canettii CIPT 140070010
KEGG pathway mcx00230
Organism: Mycobacterium canettii CIPT 140070010 (Prokaryotes > Bacteria > Actinomycetota > Mycobacterium)
Genes are placed on KEGG's reference pathway by orthology. The organism may not use every step.
Class: Metabolism > Nucleotide metabolism

[De novo purine biosynthesis, PRPP + glutamine => IMP (module M00048, complete in this genome)]
1) 5-Phospho-alpha-D-ribose 1-diphosphate + L-Glutamine => 5-Phosphoribosylamine. 5-Phosphoribosylamine + Diphosphate + L-Glutamate <=> L-Glutamine + 5-Phospho-alpha-D-ribose 1-diphosphate + H2O (R01072, EC 2.4.2.14). Catalysed by amidophosphoribosyltransferase: purF (BN42_20569).
2) 5-Phosphoribosylamine => 5'-Phosphoribosylglycinamide. ATP + 5-Phosphoribosylamine + Glycine <=> ADP + Orthophosphate + 5'-Phosphoribosylglycinamide (R04144, EC 6.3.4.13). Catalysed by phosphoribosylamine---glycine ligase: purD (BN42_20531).
3) 5'-Phosphoribosylglycinamide => 5'-Phosphoribosyl-N-formylglycinamide. 10-Formyltetrahydrofolate + 5'-Phosphoribosylglycinamide <=> Tetrahydrofolate + 5'-Phosphoribosyl-N-formylglycinamide (R04325, EC 2.1.2.2). Catalysed by phosphoribosylglycinamide formyltransferase 1: purN (BN42_20771). Alternatively: Formate + ATP + 5'-Phosphoribosylglycinamide <=> ADP + Orthophosphate + 5'-Phosphoribosyl-N-formylglycinamide (R06974, EC 6.3.1.21). Catalysed by phosphoribosylglycinamide formyltransferase 2: purT (BN42_20115).
4) 5'-Phosphoribosyl-N-formylglycinamide => 2-(Formamido)-N1-(5'-phosphoribosyl)acetamidine. ATP + 5'-Phosphoribosyl-N-formylglycinamide + L-Glutamine + H2O <=> ADP + Orthophosphate + 2-(Formamido)-N1-(5'-phosphoribosyl)acetamidine + L-Glutamate (R04463, EC 6.3.5.3). Catalysed by phosphoribosylformylglycinamidine synthase subunit PurS: BN42_20549; phosphoribosylformylglycinamidine synthase subunit PurQ / glutaminase: purQ (BN42_20550); phosphoribosylformylglycinamidine synthase subunit PurL: purL (BN42_20564).
5) 2-(Formamido)-N1-(5'-phosphoribosyl)acetamidine => Aminoimidazole ribotide. ATP + 2-(Formamido)-N1-(5'-phosphoribosyl)acetamidine <=> ADP + Orthophosphate + Aminoimidazole ribotide (R04208, EC 6.3.3.1). Catalysed by phosphoribosylformylglycinamidine cyclo-ligase: purM (BN42_20570).
6) Aminoimidazole ribotide => 5-Carboxyamino-1-(5-phospho-D-ribosyl)imidazole. ATP + Aminoimidazole ribotide + HCO3- <=> ADP + Orthophosphate + 5-Carboxyamino-1-(5-phospho-D-ribosyl)imidazole (R07404, EC 6.3.4.18). Catalysed by 5-(carboxyamino)imidazole ribonucleotide synthase: purK (BN42_41333).
7) 5-Carboxyamino-1-(5-phospho-D-ribosyl)imidazole <=> 1-(5-Phospho-D-ribosyl)-5-amino-4-imidazolecarboxylate (R07405, EC 5.4.99.18). Catalysed by 5-(carboxyamino)imidazole ribonucleotide mutase: purE (BN42_41332).
8) 1-(5-Phospho-D-ribosyl)-5-amino-4-imidazolecarboxylate <=> 1-(5'-Phosphoribosyl)-5-amino-4-(N-succinocarboxamide)-imidazole. ATP + 1-(5-Phospho-D-ribosyl)-5-amino-4-imidazolecarboxylate + L-Aspartate <=> ADP + Orthophosphate + 1-(5'-Phosphoribosyl)-5-amino-4-(N-succinocarboxamide)-imidazole (R04591, EC 6.3.2.6). Catalysed by phosphoribosylaminoimidazole-succinocarboxamide synthase: purC (BN42_20539).
9) 1-(5'-Phosphoribosyl)-5-amino-4-(N-succinocarboxamide)-imidazole <=> 1-(5'-Phosphoribosyl)-5-amino-4-imidazolecarboxamide. 1-(5'-Phosphoribosyl)-5-amino-4-(N-succinocarboxamide)-imidazole <=> Fumarate + 1-(5'-Phosphoribosyl)-5-amino-4-imidazolecarboxamide (R04559, EC 4.3.2.2). Catalysed by adenylosuccinate lyase: BN42_20536.
10) 1-(5'-Phosphoribosyl)-5-amino-4-imidazolecarboxamide => 1-(5'-Phosphoribosyl)-5-formamido-4-imidazolecarboxamide. 10-Formyltetrahydrofolate + 1-(5'-Phosphoribosyl)-5-amino-4-imidazolecarboxamide <=> Tetrahydrofolate + 1-(5'-Phosphoribosyl)-5-formamido-4-imidazolecarboxamide (R04560, EC 2.1.2.3). Catalysed by phosphoribosylaminoimidazolecarboxamide formyltransferase / IMP cyclohydrolase: purH (BN42_20772).
11) 1-(5'-Phosphoribosyl)-5-formamido-4-imidazolecarboxamide <=> IMP. IMP + H2O <=> 1-(5'-Phosphoribosyl)-5-formamido-4-imidazolecarboxamide (R01127, EC 3.5.4.10). Catalysed by phosphoribosylaminoimidazolecarboxamide formyltransferase / IMP cyclohydrolase: purH.

[Guanine ribonucleotide biosynthesis, IMP => GDP,GTP (module M00050, complete in this genome)]
1) IMP => Xanthosine 5'-phosphate. IMP + NAD+ + H2O <=> Xanthosine 5'-phosphate + NADH + H+ (R01130, EC 1.1.1.205). Catalysed by IMP dehydrogenase: guaB (BN42_50068), guaB (BN42_50069).
2) Xanthosine 5'-phosphate => GMP. ATP + Xanthosine 5'-phosphate + Ammonia <=> AMP + Diphosphate + GMP (R01230, EC 6.3.5.2). Catalysed by GMP synthase (glutamine-hydrolysing): guaA (BN42_50054). Alternatively: ATP + Xanthosine 5'-phosphate + L-Glutamine + H2O <=> AMP + Diphosphate + GMP + L-Glutamate (R01231, EC 6.3.5.2). Catalysed by GMP synthase (glutamine-hydrolysing): guaA.
3) GMP <=> GDP. ATP + GMP <=> ADP + GDP (R00332, EC 2.7.4.8). Catalysed by guanylate kinase: gmk (BN42_21306).
4) GDP <=> GTP. ATP + GDP <=> ADP + GTP (R00330, EC 2.7.4.6). Catalysed by nucleoside-diphosphate kinase: ndkA (BN42_40393).

[Adenine ribonucleotide biosynthesis, IMP => ADP,ATP (module M00049, complete in this genome)]
1) IMP => N6-(1,2-Dicarboxyethyl)-AMP. GTP + IMP + L-Aspartate <=> GDP + Orthophosphate + N6-(1,2-Dicarboxyethyl)-AMP (R01135, EC 6.3.4.4). Catalysed by adenylosuccinate synthase: purA (BN42_20082).
2) N6-(1,2-Dicarboxyethyl)-AMP => AMP. N6-(1,2-Dicarboxyethyl)-AMP <=> Fumarate + AMP (R01083, EC 4.3.2.2). Catalysed by adenylosuccinate lyase: BN42_20536.
3) AMP <=> ADP. ATP + AMP <=> 2 ADP (R00127, EC 2.7.4.3). Catalysed by adenylate kinase: adk (BN42_20492).
4) ADP <=> ATP. ATP + NDP <=> ADP + Nucleoside triphosphate (R00331, EC 2.7.4.6). Catalysed by nucleoside-diphosphate kinase: ndkA.

[Deoxyribonucleotide biosynthesis, ADP/GDP/CDP/UDP => dATP/dGTP/dCTP/dUTP (module M00053, complete in this genome)]
1) ADP => dADP. dADP + Thioredoxin disulfide + H2O <=> Thioredoxin + ADP (R02017, EC 1.17.4.1). Catalysed by ribonucleoside-diphosphate reductase alpha chain: nrdZ (BN42_20309), nrdE (BN42_41058); ribonucleoside-diphosphate reductase beta chain: nrdF (BN42_41055), nrdB (BN42_10278), nrdF (BN42_30277).
2) dADP <=> dATP. ATP + dADP <=> ADP + dATP (R01137, EC 2.7.4.6). Catalysed by nucleoside-diphosphate kinase: ndkA.
3) New starting compound: GDP => dGDP. dGDP + Thioredoxin disulfide + H2O <=> GDP + Thioredoxin (R02019, EC 1.17.4.1). Catalysed by ribonucleoside-diphosphate reductase alpha chain: nrdZ, nrdE; ribonucleoside-diphosphate reductase beta chain: nrdF, nrdB.
4) dGDP <=> dGTP. ATP + dGDP <=> ADP + dGTP (R01857, EC 2.7.4.6). Catalysed by nucleoside-diphosphate kinase: ndkA.
5) New starting compound: CDP => dCDP. dCDP + Thioredoxin disulfide + H2O <=> Thioredoxin + CDP (R02024, EC 1.17.4.1). Catalysed by ribonucleoside-diphosphate reductase alpha chain: nrdZ, nrdE; ribonucleoside-diphosphate reductase beta chain: nrdF, nrdB.
6) dCDP => dCTP. ATP + dCDP <=> ADP + dCTP (R02326, EC 2.7.4.6). Catalysed by nucleoside-diphosphate kinase: ndkA.
7) New starting compound: UDP => dUDP. dUDP + Thioredoxin disulfide + H2O <=> Thioredoxin + UDP (R02018, EC 1.17.4.1). Catalysed by ribonucleoside-diphosphate reductase alpha chain: nrdZ, nrdE; ribonucleoside-diphosphate reductase beta chain: nrdF, nrdB.
8) dUDP => dUTP. ATP + dUDP <=> ADP + dUTP (R02331, EC 2.7.4.6). Catalysed by nucleoside-diphosphate kinase: ndkA.

[Adenine ribonucleotide degradation, AMP => Urate (module M00958, partly present)]
1) AMP => IMP. Reaction R00181. No gene is listed for this step.
2) IMP => Inosine. Reaction R01126. No gene is listed for this step.
3) From the substrate of step 1: AMP => Adenosine. Reaction R00183. No gene is listed for this step.
4) Adenosine => Inosine. Adenosine + H2O <=> Inosine + Ammonia (R01560, EC 3.5.4.4). Catalysed by adenosine deaminase: add (BN42_41374); purine-nucleoside/S-methyl-5'-thioadenosine phosphorylase / adenosine deaminase: yfiH (BN42_40064).
5) Inosine <=> Hypoxanthine. Inosine + Orthophosphate <=> Hypoxanthine + alpha-D-Ribose 1-phosphate (R01863, EC 2.4.2.1). Catalysed by purine-nucleoside phosphorylase: deoD (BN42_41366); purine-nucleoside/S-methyl-5'-thioadenosine phosphorylase / adenosine deaminase: yfiH.
6) Hypoxanthine => Xanthine. Hypoxanthine + NAD+ + H2O <=> Xanthine + NADH + H+ (R01768, EC 1.17.1.4). Catalysed by xanthine dehydrogenase YagR molybdenum-binding subunit: CoxL_1 (BN42_21679); xanthine dehydrogenase YagS FAD-binding subunit: CoxM_1 (BN42_21680); xanthine dehydrogenase YagT iron-sulfur-binding subunit: CoxS_1 (BN42_21681).
7) Xanthine => Urate. Xanthine + NAD+ + H2O <=> Urate + NADH + H+ (R02103, EC 1.17.1.4). Catalysed by xanthine dehydrogenase YagR molybdenum-binding subunit: CoxL_1; xanthine dehydrogenase YagS FAD-binding subunit: CoxM_1; xanthine dehydrogenase YagT iron-sulfur-binding subunit: CoxS_1.

[Further reactions]
Guanosine <=> Guanine. Guanosine + Orthophosphate <=> Guanine + alpha-D-Ribose 1-phosphate (R02147, EC 2.4.2.1). Catalysed by purine-nucleoside phosphorylase: deoD; purine-nucleoside/S-methyl-5'-thioadenosine phosphorylase / adenosine deaminase: yfiH.
D-Ribose 5-phosphate => 5-Phospho-alpha-D-ribose 1-diphosphate. ATP + D-Ribose 5-phosphate <=> AMP + 5-Phospho-alpha-D-ribose 1-diphosphate (R01049, EC 2.7.6.1). Catalysed by ribose-phosphate pyrophosphokinase: prsA (BN42_20841).
1-(5'-Phosphoribosyl)-5-amino-4-imidazolecarboxamide <=> 5-Amino-4-imidazolecarboxyamide. 1-(5'-Phosphoribosyl)-5-amino-4-imidazolecarboxamide + Diphosphate <=> 5-Amino-4-imidazolecarboxyamide + 5-Phospho-alpha-D-ribose 1-diphosphate (R04378, EC 2.4.2.7). Catalysed by adenine phosphoribosyltransferase: apt (BN42_40566).
Hypoxanthine => IMP. IMP + Diphosphate <=> Hypoxanthine + 5-Phospho-alpha-D-ribose 1-diphosphate (R01132, EC 2.4.2.8). Catalysed by hypoxanthine phosphoribosyltransferase: hpt (BN42_90125).
Adenine <=> Deoxyadenosine. Deoxyadenosine + Orthophosphate <=> Adenine + 2-Deoxy-D-ribose 1-phosphate (R02557, EC 2.4.2.1). Catalysed by purine-nucleoside phosphorylase: deoD.
dAMP <=> dADP. ATP + dAMP <=> ADP + dADP (R01547, EC 2.7.4.3). Catalysed by adenylate kinase: adk.
Deoxyadenosine => Deoxyinosine. Deoxyadenosine + H2O <=> Deoxyinosine + Ammonia (R02556, EC 3.5.4.4). Catalysed by adenosine deaminase: add.
Deoxyinosine <=> Hypoxanthine. Deoxyinosine + Orthophosphate <=> Hypoxanthine + 2-Deoxy-D-ribose 1-phosphate (R02748, EC 2.4.2.1). Catalysed by purine-nucleoside phosphorylase: deoD.
AMP <=> Adenine. AMP + Diphosphate <=> Adenine + 5-Phospho-alpha-D-ribose 1-diphosphate (R00190, EC 2.4.2.7). Catalysed by adenine phosphoribosyltransferase: apt.
Inosine => Hypoxanthine. Inosine + H2O <=> Hypoxanthine + D-Ribose (R01770, EC 3.2.2.1). Catalysed by purine nucleosidase: iunH (BN42_50050).
Adenosine <=> AMP. ATP + Adenosine <=> ADP + AMP (R00185, EC 2.7.1.20). Catalysed by adenosine kinase: adoK (BN42_40117).
Adenosine => Adenine. Adenosine + H2O <=> Adenine + D-Ribose (R01245, EC 3.2.2.1). Catalysed by purine nucleosidase: iunH.
Adenosine <=> Adenine. Adenosine + Orthophosphate <=> Adenine + alpha-D-Ribose 1-phosphate (R01561, EC 2.4.2.1). Catalysed by purine-nucleoside phosphorylase: deoD; purine-nucleoside/S-methyl-5'-thioadenosine phosphorylase / adenosine deaminase: yfiH.
Xanthine => Xanthosine 5'-phosphate. Xanthosine 5'-phosphate + Diphosphate <=> Xanthine + 5-Phospho-alpha-D-ribose 1-diphosphate (R02142, EC 2.4.2.8). Catalysed by hypoxanthine phosphoribosyltransferase: hpt.
Xanthosine => Xanthine. Xanthosine + H2O <=> Xanthine + D-Ribose (R02143, EC 3.2.2.1). Catalysed by purine nucleosidase: iunH.
Xanthosine <=> Xanthine. Xanthosine + Orthophosphate <=> Xanthine + alpha-D-Ribose 1-phosphate (R02297, EC 2.4.2.1). Catalysed by purine-nucleoside phosphorylase: deoD.
Urea => HCO3- + Ammonia. Urea + 2 H2O <=> HCO3- + 2 Ammonia (R13420, EC 3.5.1.5). Catalysed by urease subunit alpha: ureC (BN42_30113); urease subunit beta: ureB (BN42_30112); urease subunit gamma: ureA (BN42_30111).
ADP => P1,P4-Bis(5'-adenosyl)tetraphosphate. ADP + ATP <=> Orthophosphate + P1,P4-Bis(5'-adenosyl)tetraphosphate (R00126, EC 2.7.7.53). Catalysed by ATP adenylyltransferase: BN42_40598.
ATP => AMP. ATP + H2O <=> AMP + Diphosphate (R00087, EC 3.6.1.9). Catalysed by nucleoside triphosphate diphosphatase: BN42_20846.
ATP => 3',5'-Cyclic AMP. ATP <=> 3',5'-Cyclic AMP + Diphosphate (R00089, EC 4.6.1.1). Catalysed by adenylate cyclase: BN42_21138, cya (BN42_21548), BN42_90147.
3',5'-Cyclic AMP => AMP. 3',5'-Cyclic AMP + H2O <=> AMP (R00191, EC 3.1.4.53). Catalysed by 3',5'-cyclic-AMP phosphodiesterase: BN42_20566.
GMP => IMP. IMP + Ammonia + NADP+ <=> GMP + NADPH + H+ (R01134, EC 1.7.1.7). Catalysed by GMP reductase: guaB (BN42_30106).
Guanosine => Guanine. Guanosine + H2O <=> Guanine + D-Ribose (R01677, EC 3.2.2.1). Catalysed by purine nucleosidase: iunH.
Guanine => GMP. GMP + Diphosphate <=> Guanine + 5-Phospho-alpha-D-ribose 1-diphosphate (R01229, EC 2.4.2.8). Catalysed by hypoxanthine phosphoribosyltransferase: hpt.
dGTP => dGMP. dGTP + H2O <=> dGMP + Diphosphate (R01855, EC 3.6.1.-). Catalysed by XTP/dITP diphosphohydrolase: BN42_21250.
dGMP <=> dGDP. ATP + dGMP <=> ADP + dGDP (R02090, EC 2.7.4.8). Catalysed by guanylate kinase: gmk.
N6-Succino-2-amino-2'-deoxyadenylate => dZMP. N6-Succino-2-amino-2'-deoxyadenylate <=> dZMP + Fumarate (R12851, EC 4.3.2.2). Catalysed by adenylosuccinate lyase: BN42_20536.
dZMP => dZDP. dZMP + ATP <=> dZDP + ADP (R12852, EC 2.7.4.8). Catalysed by guanylate kinase: gmk.
dZDP => dZTP. dZDP + ATP <=> dZTP + ADP (R12853, EC 2.7.4.6). Catalysed by nucleoside-diphosphate kinase: ndkA.
Deoxyguanosine <=> Guanine. Deoxyguanosine + Orthophosphate <=> Guanine + 2-Deoxy-D-ribose 1-phosphate (R01969, EC 2.4.2.1). Catalysed by purine-nucleoside phosphorylase: deoD.
dGTP => Deoxyguanosine. dGTP + H2O <=> Deoxyguanosine + Triphosphate (R01856, EC 3.1.5.1). Catalysed by dGTPase: dgt (BN42_40276).
GTP => GMP. GTP + H2O <=> GMP + Diphosphate (R00426, EC 3.6.1.9). Catalysed by nucleoside triphosphate diphosphatase: BN42_20846.
GTP => Guanosine 3'-diphosphate 5'-triphosphate. ATP + GTP <=> AMP + Guanosine 3'-diphosphate 5'-triphosphate (R00429, EC 2.7.6.5). Catalysed by GTP diphosphokinase / guanosine-3',5'-bis(diphosphate) 3'-diphosphatase: relA (BN42_40565).
Guanosine 3'-diphosphate 5'-triphosphate <=> Guanosine 3',5'-bis(diphosphate). Guanosine 3'-diphosphate 5'-triphosphate + H2O <=> Guanosine 3',5'-bis(diphosphate) + Orthophosphate (R03409, EC 3.6.1.11, 3.6.1.40). Catalysed by exopolyphosphatase / guanosine-5'-triphosphate,3'-diphosphate pyrophosphatase: BN42_20851, BN42_20225.
Guanosine 3',5'-bis(diphosphate) <=> GDP. Guanosine 3',5'-bis(diphosphate) + H2O <=> GDP + Diphosphate (R00336, EC 3.1.7.2). Catalysed by GTP diphosphokinase / guanosine-3',5'-bis(diphosphate) 3'-diphosphatase: relA.
GTP => 3',5'-Cyclic GMP. GTP <=> 3',5'-Cyclic GMP + Diphosphate (R00434, EC 4.6.1.1). Catalysed by adenylate cyclase: BN42_21138, cya, BN42_90147.
IDP <=> ITP. ATP + IDP <=> ADP + ITP (R00722, EC 2.7.4.6). Catalysed by nucleoside-diphosphate kinase: ndkA.
ITP => IMP. ITP + H2O <=> IMP + Diphosphate (R00720, EC 3.6.1.66). Catalysed by XTP/dITP diphosphohydrolase: BN42_21250; nucleoside triphosphate diphosphatase: BN42_20846.
alpha-D-Ribose 1-phosphate <=> D-Ribose 5-phosphate (R01057, EC 5.4.2.2). Catalysed by phosphoglucomutase: pgm (BN42_41082).
XTP => Xanthosine 5'-phosphate. XTP + H2O <=> Xanthosine 5'-phosphate + Diphosphate (R02720, EC 3.6.1.66). Catalysed by XTP/dITP diphosphohydrolase: BN42_21250.
dIDP <=> dITP. ATP + dIDP <=> ADP + dITP (R03530, EC 2.7.4.6). Catalysed by nucleoside-diphosphate kinase: ndkA.
dITP => 2'-Deoxyinosine 5'-phosphate. dITP + H2O <=> 2'-Deoxyinosine 5'-phosphate + Diphosphate (R03531, EC 3.6.1.66). Catalysed by XTP/dITP diphosphohydrolase: BN42_21250.
Sulfate => Adenylyl sulfate. ATP + Sulfate <=> Diphosphate + Adenylyl sulfate (R00529, EC 2.7.7.4). Catalysed by bifunctional enzyme CysN/CysC: BN42_21165.
Adenylyl sulfate => 3'-Phosphoadenylyl sulfate. ATP + Adenylyl sulfate <=> ADP + 3'-Phosphoadenylyl sulfate (R00509, EC 2.7.1.25). Catalysed by bifunctional enzyme CysN/CysC: BN42_21165.
Adenylyl sulfate => P1,P4-Bis(5'-adenosyl)tetraphosphate. Adenylyl sulfate + ATP <=> Sulfate + P1,P4-Bis(5'-adenosyl)tetraphosphate (R01618, EC 2.7.7.53). Catalysed by ATP adenylyltransferase: BN42_40598.

[Modules complete in this genome]
De novo purine biosynthesis, PRPP + glutamine => IMP (M00048)
Adenine ribonucleotide biosynthesis, IMP => ADP,ATP (M00049)
Guanine ribonucleotide biosynthesis, IMP => GDP,GTP (M00050)
Deoxyribonucleotide biosynthesis, ADP/GDP/CDP/UDP => dATP/dGTP/dCTP/dUTP (M00053)
PRPP biosynthesis, ribose-5P => PRPP (M00005)
